1549858.0 (lanl/friendlyNets): genome-scale metabolic model of Sphingomonas taxi
File 1549858.0.xml in the GitHub repository lanl/friendlyNets.

The model has 1236 reactions, 1145 metabolites and 813 genes. Metabolites by compartment: cytosol 1056, extracellular space 89.
The model file names no subsystems; reactions are grouped by the subsystem or pathway that their identifiers have in BiGG, VMH, KEGG or MetaCyc, so a group may be only a fragment of its pathway.

Subsystems (reactions, genes):
- Reactions with no subsystem: 292, 234
- Transport: 102, 97
- Exchange and demand reactions: 92, 0
- Purine metabolism: 55, 39
- Pyrimidine metabolism: 35, 25
- Porphyrin and chlorophyll metabolism: 35, 32
- Fatty acid biosynthesis: 32, 17
- Arginine and proline metabolism: 28, 29
- Valine, leucine and isoleucine degradation: 24, 19
- Glycine, serine and threonine metabolism: 23, 30
- Fatty acid elongation: 19, 10
- Phenylalanine, tyrosine and tryptophan biosynthesis: 19, 18
- Lipopolysaccharide biosynthesis: 18, 2
- Glycolysis / Gluconeogenesis: 17, 27
- Cysteine and methionine metabolism: 16, 19
- Alanine, aspartate and glutamate metabolism: 15, 21
- Pentose phosphate pathway: 15, 20
- Folate biosynthesis: 14, 12
- Pentose and glucuronate interconversions: 14, 16
- Nicotinate and nicotinamide metabolism: 14, 16
- Ubiquinone and other terpenoid-quinone biosynthesis: 14, 7
- Pantothenate and CoA biosynthesis: 13, 8
- Histidine metabolism: 12, 15
- Valine, leucine and isoleucine biosynthesis: 12, 9
- Fatty Acid Degradation: 12, 13
- Lysine biosynthesis: 12, 11
- Amino sugar and nucleotide sugar metabolism: 12, 10
- Pyruvate metabolism: 11, 14
- Terpenoid backbone biosynthesis: 11, 5
- Starch and sucrose metabolism: 10, 17
- Citrate cycle (TCA cycle): 10, 9
- Phenylalanine metabolism: 10, 13
- Riboflavin metabolism: 9, 7
- Galactose metabolism: 9, 11
- Vitamin B6 metabolism: 8, 7
- Thiamine metabolism: 8, 5
- One carbon pool by folate: 8, 7
- Glyoxylate and dicarboxylate metabolism: 8, 9
- biotin biosynthesis I: 8, 5
- Peptidoglycan biosynthesis: 7, 5
- Streptomycin biosynthesis: 7, 7
- superpathway of chorismate metabolism: 7, 3
- Glutathione metabolism: 6, 12
- Biotin metabolism: 6, 4
- molybdenum cofactor biosynthesis: 6, 5
- Benzoate degradation: 5, 9
- Methane metabolism: 5, 4
- Carotenoid biosynthesis: 4, 2
- beta-Alanine metabolism: 4, 4
- Tryptophan metabolism: 4, 2
- Nitrogen metabolism: 4, 5
- Fructose and mannose metabolism: 3, 3
- Glycerophospholipid metabolism: 3, 2
- Carbon fixation in photosynthetic organisms: 3, 3
- D-Glutamine and D-glutamate metabolism: 3, 4
- adenosylcobalamin biosynthesis II (aerobic): 3, 3
- Glycerolipid metabolism: 3, 7
- 6-hydroxymethyl-dihydropterin diphosphate biosynthesis II (Methanocaldococcus): 3, 0
- ubiquinol-8 biosynthesis (eukaryotic): 3, 0
- superpathway of branched chain amino acid biosynthesis: 3, 0
- glycine biosynthesis II: 3, 0
- glycerol-3-phosphate to cytochrome bo oxidase electron transfer: 2, 1
- Ascorbate and aldarate metabolism: 2, 1
- Inositol phosphate metabolism: 2, 2
- Tyrosine metabolism: 2, 6
- Propanoate metabolism: 2, 6
- aerobic respiration I (cytochrome c): 2, 8
- Synthesis and degradation of ketone bodies: 2, 4
- Sulfur metabolism: 2, 3
- long-chain fatty acid activation: 2, 6
- bis(guanylyl molybdenum cofactor) biosynthesis: 2, 1
- Lipid A-core biosynthesis (E. coli K-12): 2, 0
- Biosynthesis of siderophore group nonribosomal peptides: 1, 1
- (aminomethyl)phosphonate degradation: 1, 1
- Taurine and hypotaurine metabolism: 1, 1
- sporopollenin precursors biosynthesis: 1, 1
- Cyanoamino acid metabolism: 1, 1
- L-lysine biosynthesis I: 1, 1
- 1,3-propanediol biosynthesis (engineered): 1, 1
- superoxide radicals degradation: 1, 2
- TCA cycle VII (acetate-producers): 1, 1
- rubber biosynthesis: 1, 1
- formaldehyde oxidation II (glutathione-dependent): 1, 1
- heterolactic fermentation: 1, 1
- ATP biosynthesis: 1, 9
- D-Alanine metabolism: 1, 2
- Butanoate metabolism: 1, 6
- superpathway of methylglyoxal degradation: 1, 1
- Biosynthesis of unsaturated fatty acids: 1, 1
- L-valine degradation I: 1, 1
- Carbon fixation pathways in prokaryotes: 1, 2
- Caprolactam degradation: 1, 6
- trehalose biosynthesis I: 1, 1
- Flavonoid biosynthesis: 1, 1
- Aminobenzoate degradation: 1, 1
- superpathway of histidine, purine, and pyrimidine biosynthesis: 1, 1
- 9-decynoate biosynthesis: 1, 2
- pentose phosphate pathway (oxidative branch) I: 1, 1
- Sphingolipid metabolism: 1, 1
- thiamine diphosphate biosynthesis I (E. coli): 1, 1
- thiazole biosynthesis II (aerobic bacteria): 1, 1
- cytidylyl molybdenum cofactor biosynthesis: 1, 1
- biotin biosynthesis II: 1, 1
- guanylyl molybdenum cofactor biosynthesis: 1, 1
- pyruvate fermentation to acetate and lactate I: 1, 4
- methylerythritol phosphate pathway I: 1, 1
- lipoate biosynthesis and incorporation III (Bacillus): 1, 1
- glycogen degradation I: 1, 1
- Lysine degradation: 1, 0
- L-lysine degradation VII: 1, 0
- superpathway of (Kdo)2-lipid A biosynthesis: 1, 0
- pyridoxal 5'-phosphate biosynthesis II: 1, 0
- L-histidine degradation V: 1, 0
- superpathway of pentose and pentitol degradation: 1, 0
- mixed acid fermentation: 1, 0

Biomass reaction biomass: 0.0311453 Phosphatidylglycerol dioctadecanoyl + 0.00280616 Cu2+ + 0.0250106 core oligosaccharide lipid A + 0.0311453 Stearoylcardiolipin (B. subtilis) + 0.00280616 Calomide + 0.00280616 Tetrahydrofolate + 0.00280616 Ubiquinone-8 + 0.00280616 Heme + 0.00280616 Fe2+ + 0.0250106 Peptidoglycan polymer (n subunits) + 0.00280616 Menaquinone 8 + 0.00280616 Riboflavin + 0.00280616 NAD + 0.00280616 Siroheme + 40.1102 ATP + 0.219088 L-Glutamate + 0.0908319 UTP + 0.00280616 FMN + 0.00280616 Spermidine + 0.00280616 CoA + 0.0311453 phosphatidylethanolamine dioctadecanoyl + 0.00280616 Sulfate + 0.427934 L-Alanine + DNA replication + 0.00280616 Mn2+ + 0.00280616 Zn2+ + 0.211073 L-Threonine + 0.00280616 10-Formyltetrahydrofolate + 0.00280616 Pyridoxal phosphate + 0.00280616 BIOT + 0.00280616 ACP + 0.246697 L-Arginine + 0.00280616 S-Adenosyl-L-methionine + 0.0157642 TTP + Protein biosynthesis + 0.135407 GTP + 0.375389 L-Leucine + 0.00280616 GSH + 0.00280616 Co2+ + 0.200831 L-Aspartate + 0.184355 L-Proline + 0.0841036 CTP + 0.00280616 2-Demethylmenaquinone 8 + 0.241799 L-Isoleucine + 0.219088 L-Glutamine + 0.00280616 NADP + 0.00280616 5-Methyltetrahydrofolate + 0.00280616 Ca2+ + 0.50987 Glycine + 0.154519 L-Phenylalanine + RNA transcription + 0.00280616 Putrescine + 0.0162769 dCTP + 0.200831 L-Asparagine + 0.127801 L-Methionine + 0.00280616 UDP-N-acetylglucosamine + 0.0157642 dATP + 0.00280616 Cl- + 0.352233 L-Valine + 0.0250106 Bactoprenyl diphosphate + 0.120677 L-Tyrosine + 0.0472019 L-Tryptophan + 0.0162769 dGTP + 0.00280616 fe3 + 0.0761465 L-Cysteine + 0.00280616 TPP + 0.0792636 L-Histidine + 35.5403 H2O + 0.00280616 FAD + 0.179456 L-Serine + 0.00280616 K+ + 0.285438 L-Lysine + 0.00280616 Mg => Biomass + 0.00280616 apo-ACP + 40 ADP + 40 H+ + 0.4846 PPi + 39.9972 Phosphate + 0.00280616 Dimethylbenzimidazole + 0.0250106 Peptidoglycan polymer (n-1 subunits) + 0.00280616 Cobinamide